AGORA 1.03 Listeria monocytogenes Finland 1988: Heme synthesis
Organism: Listeria monocytogenes Finland 1988
10 reactions and 11 genes.

reaction | equation | compartment | EC | gene rule | PMID
glutamate-1-semialdehyde aminotransferase | L-Glutamate 1-semialdehyde <-> 5-Amino-4-oxopentanoate | cytosol | 5.4.3.8 | 393127.9.peg.1698 or 393127.9.peg.1562 | -
Porphobilinogen Synthase | 2 5-Amino-4-oxopentanoate -> 2 H2O + H+ + Porphobilinogen | cytosol | 4.2.1.24 | 393127.9.peg.1563 | -
Hydroxymethylbilane Synthase | H2O + 4 Porphobilinogen -> Hydroxymethylbilane + 4 Ammonium | cytosol | 2.5.1.61, 4.3.1.8 | 393127.9.peg.1565 | -
Uroporphyrinogen-Iii Synthase | Hydroxymethylbilane -> H2O + Uroporphyrinogen III | cytosol | 4.2.1.75 | 393127.9.peg.1198 or 393127.9.peg.1564 | -
Uroporphyrinogen Decarboxylase (Uroporphyrinogen Iii) | 4 H+ + Uroporphyrinogen III -> 4 CO2 + Coproporphyrinogen III | cytosol | 4.1.1.37 | 393127.9.peg.2237 | -
Coproporphyrinogen Oxidase (O2 Required) | Coproporphyrinogen III + 2 H+ + O2 -> 2 CO2 + 2 H2O + Protoporphyrinogen IX | cytosol | 1.3.3.3 | 393127.9.peg.1484 | -
protoporphyrin hydrolase | 3 O2 + 2 Protoporphyrinogen IX -> 6 H2O + 2 Protoporphyrin | cytosol | - | 393127.9.peg.894 | -
Ferrochelatase, Cytosol | Fe2+ + Protoporphyrin -> 2 H+ + Protoheme | cytosol | - | 393127.9.peg.2236 | -
Heme O synthase | Farnesyl diphosphate + H2O + Protoheme -> Heme O + Diphosphate | cytosol | 2.5.1.- | 393127.9.peg.2078 | -
uroporphyrinogen decarboxylase (uroporphyrinogen I) | UroporphyrinogenI + 4 H+ -> 4 CO2 + Coproporphyrinogen I | cytosol | - | 393127.9.peg.2237 | -

Genes: 393127.9.peg.1484, 393127.9.peg.2236, 393127.9.peg.1698, 393127.9.peg.1562, 393127.9.peg.2078, 393127.9.peg.1565, 393127.9.peg.1563, 393127.9.peg.894, 393127.9.peg.1198, 393127.9.peg.1564, 393127.9.peg.2237